# Tyrosine metabolism - Cutibacterium acnes HL096PA1
KEGG pathway pach00350
Organism: Cutibacterium acnes HL096PA1 (Prokaryotes > Bacteria > Actinomycetota > Cutibacterium)
Genes are placed on KEGG's reference pathway by orthology. The organism may not use every step.
Class: Metabolism > Amino acid metabolism

Reactions:
* L-Tyrosine <=> 3-(4-Hydroxyphenyl)pyruvate. L-Tyrosine + 2-Oxoglutarate <=> 3-(4-Hydroxyphenyl)pyruvate + L-Glutamate (R00734, EC 2.6.1.9). Catalysed by histidinol-phosphate aminotransferase: PAGK_0031, PAGK_1000.
* Tyramine => 4-Hydroxyphenylacetaldehyde. Tyramine + H2O + Oxygen <=> 4-Hydroxyphenylacetaldehyde + Ammonia + Hydrogen peroxide (R02382, EC 1.4.3.4). Catalysed by monoamine oxidase: PAGK_0281.
* Maleylpyruvate <=> 3-Fumarylpyruvate (R03868, EC 5.2.1.4). Catalysed by maleylpyruvate isomerase: PAGK_1327.
* Succinate semialdehyde => Succinate. Succinate semialdehyde + NAD+ + H2O <=> Succinate + NADH + H+ (R00713, EC 1.2.1.16). Catalysed by succinate-semialdehyde dehydrogenase / glutarate-semialdehyde dehydrogenase: PAGK_0076.
* Succinate semialdehyde => Succinate. Succinate semialdehyde + NADP+ + H2O <=> Succinate + NADPH + H+ (R00714, EC 1.2.1.16, 1.2.1.79). Catalysed by succinate-semialdehyde dehydrogenase / glutarate-semialdehyde dehydrogenase: PAGK_0076.
* Dopamine => 3,4-Dihydroxyphenylacetaldehyde. Dopamine + H2O + Oxygen <=> 3,4-Dihydroxyphenylacetaldehyde + Ammonia + Hydrogen peroxide (R04300, EC 1.4.3.4). Catalysed by monoamine oxidase: PAGK_0281.
* 3-Methoxytyramine => 3-Methoxy-4-hydroxyphenylacetaldehyde. 3-Methoxytyramine + H2O + Oxygen <=> 3-Methoxy-4-hydroxyphenylacetaldehyde + Hydrogen peroxide + Ammonia (R04890, EC 1.4.3.4). Catalysed by monoamine oxidase: PAGK_0281.
* L-Noradrenaline => 3,4-Dihydroxymandelaldehyde. L-Noradrenaline + H2O + Oxygen <=> 3,4-Dihydroxymandelaldehyde + Ammonia + Hydrogen peroxide (R02532, EC 1.4.3.4). Catalysed by monoamine oxidase: PAGK_0281.
* L-Normetanephrine => 3-Methoxy-4-hydroxyphenylglycolaldehyde. L-Normetanephrine + H2O + Oxygen <=> 3-Methoxy-4-hydroxyphenylglycolaldehyde + Ammonia + Hydrogen peroxide (R04893, EC 1.4.3.4). Catalysed by monoamine oxidase: PAGK_0281.
* L-Adrenaline => 3,4-Dihydroxymandelaldehyde. L-Adrenaline + H2O + Oxygen <=> 3,4-Dihydroxymandelaldehyde + Methylamine + Hydrogen peroxide (R02919, EC 1.4.3.4). Catalysed by monoamine oxidase: PAGK_0281.
* L-Metanephrine => 3-Methoxy-4-hydroxyphenylglycolaldehyde. L-Metanephrine + H2O + Oxygen <=> 3-Methoxy-4-hydroxyphenylglycolaldehyde + Hydrogen peroxide + Methylamine (R04894, EC 1.4.3.4). Catalysed by monoamine oxidase: PAGK_0281.
* 3,4-Dihydroxyphenylethyleneglycol <=> 3,4-Dihydroxymandelaldehyde. 3,4-Dihydroxyphenylethyleneglycol + NAD+ <=> 3,4-Dihydroxymandelaldehyde + NADH + H+ (R04880, EC 1.1.1.1). Catalysed by alcohol dehydrogenase, propanol-preferring: PAGK_0559.
